Lactobacillus sakei strain RI-496 (Tjmoutinho/Lactobacillus): Propanoate metabolism
Organism: Latilactobacillus sakei
9 reactions and 11 genes.
The model file names no subsystems; reactions are grouped by the subsystem or pathway that their identifiers have in BiGG, VMH, KEGG or MetaCyc, so a group may be only a fragment of its pathway.

1. Malonyl-CoA:pyruvate carboxytransferase (rxn00258_c), EC 2.1.3.1
   Pyruvate + Malonyl-CoA ⇌ Acetyl-CoA + Oxaloacetate  (cytosol)
   Genes: 1599__SBML_DOT?SBML_DOT__peg_._66

2. (S)-2-Methyl-3-oxopropanoyl-CoA:pyruvate carboxyltransferase (rxn00678_c), EC 2.1.3.1
   Pyruvate + D-methylmalonyl-CoA ⇌ Oxaloacetate + Propionyl-CoA  (cytosol)
   Genes: 1599__SBML_DOT?SBML_DOT__peg_._66

3. propanoyl-CoA:formate C-propanoyltransferase (rxn04794_c), EC 2.3.1.-, 2.3.1.54
   CoA + 2-Oxobutyrate ⇌ Formate + Propionyl-CoA  (cytosol)
   Genes: 1599__SBML_DOT?SBML_DOT__peg_._88

4. propanoyl-CoA:phosphate propanoyltransferase (rxn00670_c), EC 2.3.1.-, 2.3.1.222, 2.3.1.8
   Phosphate + Propionyl-CoA ⇌ CoA + Propionyl phosphate  (cytosol)
   Genes: 1599__SBML_DOT?SBML_DOT__peg_._301

5. ATP:propanoate phosphotransferase (rxn00985_c), EC 2.7.2.1, 2.7.2.15
   ATP + Propionate ⇌ ADP + Propionyl phosphate  (cytosol)
   Genes: 1599__SBML_DOT?SBML_DOT__peg_._1786 or 1599__SBML_DOT?SBML_DOT__peg_._347 or 1599__SBML_DOT?SBML_DOT__peg_._984

6. glycerone-phosphate phosphate-lyase (methylglyoxal-forming) (rxn00748_c), EC 4.2.3.3
   Glycerone-phosphate → Phosphate + 2-Oxopropanal  (cytosol)
   Genes: 1599__SBML_DOT?SBML_DOT__peg_._518

7. (S)-Methylmalonyl-CoA hydrolase (rxn01995_c), EC 3.1.2.17
   H2O + D-methylmalonyl-CoA ⇌ CoA + H+ + Methylmalonate  (cytosol)
   Genes: 1599__SBML_DOT?SBML_DOT__peg_._1539

8. Propane-1,3-diol:NAD+ 1-oxidoreductase (rxn01710_c), EC 1.1.1.1, 1.1.1.202
   NADH + H+ + Propanal ⇌ NAD + Optal  (cytosol)
   Genes: 1599__SBML_DOT?SBML_DOT__peg_._1377

9. 2-Hydroxybutyrate:NAD+ oxidoreductase (rxn00741_c), EC 1.1.1.27
   NAD + 2-Hydroxybutyrate ⇌ NADH + H+ + 2-Oxobutyrate  (cytosol)
   Genes: 1599__SBML_DOT?SBML_DOT__peg_._1850 or 1599__SBML_DOT?SBML_DOT__peg_._223

Genes: 1599__SBML_DOT?SBML_DOT__peg_._66, 1599__SBML_DOT?SBML_DOT__peg_._88, 1599__SBML_DOT?SBML_DOT__peg_._518, 1599__SBML_DOT?SBML_DOT__peg_._301, 1599__SBML_DOT?SBML_DOT__peg_._1786, 1599__SBML_DOT?SBML_DOT__peg_._347, 1599__SBML_DOT?SBML_DOT__peg_._984, 1599__SBML_DOT?SBML_DOT__peg_._1539, 1599__SBML_DOT?SBML_DOT__peg_._1377, 1599__SBML_DOT?SBML_DOT__peg_._1850, 1599__SBML_DOT?SBML_DOT__peg_._223